Biosynthesis of secondary metabolites - Pseudosulfitobacter pseudonitzschiae (part 1 of 3)
KEGG pathway spse01110
Organism: Pseudosulfitobacter pseudonitzschiae (Prokaryotes > Bacteria > Alphaproteobacteria > Pseudosulfitobacter)
The steps and any description are KEGG's general ones. This genome's genes are matched to them by orthology.
Class: Pathway map

[Valine/isoleucine biosynthesis, pyruvate => valine / 2-oxobutanoate => isoleucine (module M00019, complete in this genome)]
Step 1: Pyruvate <=> (S)-2-Acetolactate. (S)-2-Acetolactate + CO2 <=> 2 Pyruvate (R00226, EC 2.2.1.6). Catalysed by acetolactate synthase I/II/III large subunit: budB (SULPSESMR1_00449), ilvI (SULPSESMR1_01244), ilvG (SULPSESMR1_03852), ilvI (SULPSESMR1_03948), ilvX (SULPSESMR1_04462); acetolactate synthase I/III small subunit: ilvH (SULPSESMR1_01243).
Step 2: (S)-2-Acetolactate <=> 3-Hydroxy-3-methyl-2-oxobutanoic acid (R05071, EC 1.1.1.86). Catalysed by ketol-acid reductoisomerase: ilvC (SULPSESMR1_00864).
Step 3: 3-Hydroxy-3-methyl-2-oxobutanoic acid <=> (R)-2,3-Dihydroxy-3-methylbutanoate. (R)-2,3-Dihydroxy-3-methylbutanoate + NADP+ <=> 3-Hydroxy-3-methyl-2-oxobutanoic acid + NADPH + H+ (R04440, EC 1.1.1.86). Catalysed by ketol-acid reductoisomerase: ilvC.
Alternative to steps 2-3: (S)-2-Acetolactate => (R)-2,3-Dihydroxy-3-methylbutanoate. (R)-2,3-Dihydroxy-3-methylbutanoate + NADP+ <=> (S)-2-Acetolactate + NADPH + H+ (R04439, EC 1.1.1.86). Catalysed by ketol-acid reductoisomerase: ilvC.
Step 4: (R)-2,3-Dihydroxy-3-methylbutanoate <=> 3-Methyl-2-oxobutanoic acid. (R)-2,3-Dihydroxy-3-methylbutanoate <=> 3-Methyl-2-oxobutanoic acid + H2O (R04441, EC 4.2.1.9). Catalysed by dihydroxy-acid dehydratase: ilvD (SULPSESMR1_03322).
Step 5: 3-Methyl-2-oxobutanoic acid <=> L-Valine. L-Valine + 2-Oxoglutarate <=> 3-Methyl-2-oxobutanoic acid + L-Glutamate (R01214, EC 2.6.1.42). Catalysed by branched-chain amino acid aminotransferase: ilvE (SULPSESMR1_00425), ilvE (SULPSESMR1_01334), ilvE (SULPSESMR1_03026).
Step 6: New starting compound: 2-Oxobutanoate <=> (S)-2-Aceto-2-hydroxybutanoate. Pyruvate + 2-Oxobutanoate <=> (S)-2-Aceto-2-hydroxybutanoate + CO2 (R08648, EC 2.2.1.6). Catalysed by acetolactate synthase I/II/III large subunit: budB, ilvI, ilvG, ilvX; acetolactate synthase I/III small subunit: ilvH.
Step 7: (S)-2-Aceto-2-hydroxybutanoate <=> (R)-3-Hydroxy-3-methyl-2-oxopentanoate (R05069, EC 1.1.1.86). Catalysed by ketol-acid reductoisomerase: ilvC.
Step 8: (R)-3-Hydroxy-3-methyl-2-oxopentanoate <=> (R)-2,3-Dihydroxy-3-methylpentanoate. (R)-2,3-Dihydroxy-3-methylpentanoate + NADP+ <=> (R)-3-Hydroxy-3-methyl-2-oxopentanoate + NADPH + H+ (R05068, EC 1.1.1.86). Catalysed by ketol-acid reductoisomerase: ilvC.
Step 9: (R)-2,3-Dihydroxy-3-methylpentanoate <=> (S)-3-Methyl-2-oxopentanoic acid. (R)-2,3-Dihydroxy-3-methylpentanoate <=> (S)-3-Methyl-2-oxopentanoic acid + H2O (R05070, EC 4.2.1.9). Catalysed by dihydroxy-acid dehydratase: ilvD.
Step 10: (S)-3-Methyl-2-oxopentanoic acid <=> L-Isoleucine. L-Isoleucine + 2-Oxoglutarate <=> (S)-3-Methyl-2-oxopentanoic acid + L-Glutamate (R02199, EC 2.6.1.42). Catalysed by branched-chain amino acid aminotransferase: ilvE.

[Histidine biosynthesis, PRPP => histidine (module M00026, complete in this genome)]
Step 1: 5-Phospho-alpha-D-ribose 1-diphosphate <=> 1-(5-Phospho-D-ribosyl)-ATP. 1-(5-Phospho-D-ribosyl)-ATP + Diphosphate <=> ATP + 5-Phospho-alpha-D-ribose 1-diphosphate (R01071, EC 2.4.2.17). Catalysed by ATP phosphoribosyltransferase: hisG (SULPSESMR1_00324); ATP phosphoribosyltransferase regulatory subunit: hisZ (SULPSESMR1_00323).
Step 2: 1-(5-Phospho-D-ribosyl)-ATP <=> Phosphoribosyl-AMP. 1-(5-Phospho-D-ribosyl)-ATP + H2O <=> Phosphoribosyl-AMP + Diphosphate (R04035, EC 3.6.1.31). Catalysed by phosphoribosyl-ATP pyrophosphohydrolase: hisE (SULPSESMR1_01977).
Step 3: Phosphoribosyl-AMP <=> 5-(5-Phospho-D-ribosylaminoformimino)-1-(5-phosphoribosyl)-imidazole-4-carboxamide. Phosphoribosyl-AMP + H2O <=> 5-(5-Phospho-D-ribosylaminoformimino)-1-(5-phosphoribosyl)-imidazole-4-carboxamide (R04037, EC 3.5.4.19). Catalysed by phosphoribosyl-AMP cyclohydrolase: hisI (SULPSESMR1_01669).
Step 4: 5-(5-Phospho-D-ribosylaminoformimino)-1-(5-phosphoribosyl)-imidazole-4-carboxamide <=> N-(5'-Phospho-D-1'-ribulosylformimino)-5-amino-1-(5''-phospho-D-ribosyl)-4-imidazolecarboxamide (R04640, EC 5.3.1.16). Catalysed by phosphoribosylformimino-5-aminoimidazole carboxamide ribotide isomerase: hisA (SULPSESMR1_01975).
Step 5: N-(5'-Phospho-D-1'-ribulosylformimino)-5-amino-1-(5''-phospho-D-ribosyl)-4-imidazolecarboxamide <=> D-erythro-1-(Imidazol-4-yl)glycerol 3-phosphate. N-(5'-Phospho-D-1'-ribulosylformimino)-5-amino-1-(5''-phospho-D-ribosyl)-4-imidazolecarboxamide + L-Glutamine <=> D-erythro-1-(Imidazol-4-yl)glycerol 3-phosphate + 1-(5'-Phosphoribosyl)-5-amino-4-imidazolecarboxamide + L-Glutamate (R04558, EC 4.3.2.10). Catalysed by imidazole glycerol-phosphate synthase subunit HisF: hisF (SULPSESMR1_01976); imidazole glycerol-phosphate synthase subunit HisH: hisH (SULPSESMR1_01972).
Step 6: D-erythro-1-(Imidazol-4-yl)glycerol 3-phosphate <=> 3-(Imidazol-4-yl)-2-oxopropyl phosphate. D-erythro-1-(Imidazol-4-yl)glycerol 3-phosphate <=> 3-(Imidazol-4-yl)-2-oxopropyl phosphate + H2O (R03457, EC 4.2.1.19). Catalysed by imidazoleglycerol-phosphate dehydratase: hisB (SULPSESMR1_01971).
Step 7: 3-(Imidazol-4-yl)-2-oxopropyl phosphate <=> L-Histidinol phosphate. L-Histidinol phosphate + 2-Oxoglutarate <=> 3-(Imidazol-4-yl)-2-oxopropyl phosphate + L-Glutamate (R03243, EC 2.6.1.9). Catalysed by histidinol-phosphate aminotransferase: hisC (SULPSESMR1_02094), hisC (SULPSESMR1_02432).
Step 8: L-Histidinol phosphate <=> L-Histidinol. L-Histidinol phosphate + H2O <=> L-Histidinol + Orthophosphate (R03013, EC 3.1.3.15). Catalysed by histidinol-phosphatase: hisN (SULPSESMR1_04425).
Step 9: L-Histidinol <=> L-Histidinal. L-Histidinol + NAD+ <=> L-Histidinal + NADH + H+ (R03012, EC 1.1.1.23). Catalysed by histidinol dehydrogenase: hisD (SULPSESMR1_00224).
Step 10: L-Histidinal <=> L-Histidine. L-Histidinal + H2O + NAD+ <=> L-Histidine + NADH + H+ (R01163, EC 1.1.1.23). Catalysed by histidinol dehydrogenase: hisD.

[Shikimate pathway, phosphoenolpyruvate + erythrose-4P => chorismate (module M00022, complete in this genome)]
Step 1: Phosphoenolpyruvate + D-Erythrose 4-phosphate <=> 2-Dehydro-3-deoxy-D-arabino-heptonate 7-phosphate. Phosphoenolpyruvate + D-Erythrose 4-phosphate + H2O <=> 2-Dehydro-3-deoxy-D-arabino-heptonate 7-phosphate + Orthophosphate (R01826, EC 2.5.1.54). Catalysed by 3-deoxy-7-phosphoheptulonate synthase: aroH (SULPSESMR1_01542).
Step 2: 2-Dehydro-3-deoxy-D-arabino-heptonate 7-phosphate <=> 3-Dehydroquinate. 2-Dehydro-3-deoxy-D-arabino-heptonate 7-phosphate <=> 3-Dehydroquinate + Orthophosphate (R03083, EC 4.2.3.4). Catalysed by 3-dehydroquinate synthase: aroB (SULPSESMR1_01721).
Step 3: 3-Dehydroquinate <=> 3-Dehydroshikimate. 3-Dehydroquinate <=> 3-Dehydroshikimate + H2O (R03084, EC 4.2.1.10). Catalysed by 3-dehydroquinate dehydratase II: yqhS (SULPSESMR1_01503).
Step 4: 3-Dehydroshikimate <=> Shikimate. Shikimate + NADP+ <=> 3-Dehydroshikimate + NADPH + H+ (R02413, EC 1.1.1.25). Catalysed by shikimate dehydrogenase: aroE (SULPSESMR1_03190).
Step 5: Shikimate <=> Shikimate 3-phosphate. ATP + Shikimate <=> ADP + Shikimate 3-phosphate (R02412, EC 2.7.1.71). Catalysed by shikimate kinase: aroK (SULPSESMR1_01722).
Step 6: Shikimate 3-phosphate <=> 5-O-(1-Carboxyvinyl)-3-phosphoshikimate. Phosphoenolpyruvate + Shikimate 3-phosphate <=> Orthophosphate + 5-O-(1-Carboxyvinyl)-3-phosphoshikimate (R03460, EC 2.5.1.19). Catalysed by 3-phosphoshikimate 1-carboxyvinyltransferase: aroA (SULPSESMR1_02289).
Step 7: 5-O-(1-Carboxyvinyl)-3-phosphoshikimate <=> Chorismate. 5-O-(1-Carboxyvinyl)-3-phosphoshikimate <=> Chorismate + Orthophosphate (R01714, EC 4.2.3.5). Catalysed by chorismate synthase: aroC (SULPSESMR1_03020).

[Tryptophan biosynthesis, chorismate => tryptophan (module M00023, complete in this genome)]
Step 1: Chorismate <=> Anthranilate. Chorismate + Ammonia <=> Anthranilate + Pyruvate + H2O (R00985, EC 4.1.3.27). Catalysed by anthranilate synthase component I: trpE (SULPSESMR1_01775); anthranilate synthase component II: trpG (SULPSESMR1_01778). Alternatively: Chorismate + L-Glutamine <=> Anthranilate + Pyruvate + L-Glutamate (R00986, EC 4.1.3.27). Catalysed by anthranilate synthase component I: trpE; anthranilate synthase component II: trpG.
Step 2: Anthranilate <=> N-(5-Phospho-D-ribosyl)anthranilate. N-(5-Phospho-D-ribosyl)anthranilate + Diphosphate <=> Anthranilate + 5-Phospho-alpha-D-ribose 1-diphosphate (R01073, EC 2.4.2.18). Catalysed by anthranilate phosphoribosyltransferase: trpD (SULPSESMR1_01779).
Step 3: N-(5-Phospho-D-ribosyl)anthranilate <=> 1-(2-Carboxyphenylamino)-1-deoxy-D-ribulose 5-phosphate (R03509, EC 5.3.1.24). Catalysed by phosphoribosylanthranilate isomerase: trpF (SULPSESMR1_02282).
Step 4: 1-(2-Carboxyphenylamino)-1-deoxy-D-ribulose 5-phosphate <=> Indoleglycerol phosphate. 1-(2-Carboxyphenylamino)-1-deoxy-D-ribulose 5-phosphate <=> Indoleglycerol phosphate + CO2 + H2O (R03508, EC 4.1.1.48). Catalysed by indole-3-glycerol phosphate synthase: trpC (SULPSESMR1_01780).
Step 5: Indoleglycerol phosphate <=> L-Tryptophan. L-Serine + Indoleglycerol phosphate <=> L-Tryptophan + D-Glyceraldehyde 3-phosphate + H2O (R02722, EC 4.2.1.20). Catalysed by tryptophan synthase alpha chain: trpA (SULPSESMR1_02271); tryptophan synthase beta chain: trpB (SULPSESMR1_02281).

[Leucine biosynthesis, 2-oxoisovalerate => 2-oxoisocaproate (module M00432, complete in this genome)]
Step 1: 3-Methyl-2-oxobutanoic acid + Acetyl-CoA <=> alpha-Isopropylmalate. alpha-Isopropylmalate + CoA <=> Acetyl-CoA + 3-Methyl-2-oxobutanoic acid + H2O (R01213, EC 2.3.3.13). Catalysed by 2-isopropylmalate synthase: leuA (SULPSESMR1_00076), cimA (SULPSESMR1_01750).
Step 2: alpha-Isopropylmalate <=> (2R,3S)-3-Isopropylmalate. alpha-Isopropylmalate <=> 2-Isopropylmaleate + H2O (R03968, EC 4.2.1.33). Catalysed by 3-isopropylmalate/(R)-2-methylmalate dehydratase large subunit: leuC (SULPSESMR1_03403); 3-isopropylmalate/(R)-2-methylmalate dehydratase small subunit: leuD1 (SULPSESMR1_03401). Then: (2R,3S)-3-Isopropylmalate <=> 2-Isopropylmaleate + H2O (R04001, EC 4.2.1.33). Catalysed by 3-isopropylmalate/(R)-2-methylmalate dehydratase large subunit: leuC; 3-isopropylmalate/(R)-2-methylmalate dehydratase small subunit: leuD1.
Step 3: (2R,3S)-3-Isopropylmalate => 4-Methyl-2-oxopentanoate. (2R,3S)-3-Isopropylmalate + NAD+ <=> (2S)-2-Isopropyl-3-oxosuccinate + NADH + H+ (R04426, EC 1.1.1.85). Catalysed by 3-isopropylmalate dehydrogenase: leuB (SULPSESMR1_03397). Then: 4-Methyl-2-oxopentanoate + CO2 <=> (2S)-2-Isopropyl-3-oxosuccinate (R01652). Non-enzymatic.

[Cysteine biosynthesis, serine => cysteine (module M00021, complete in this genome)]
Step 1: L-Serine <=> O-Acetyl-L-serine. L-Serine + Acetyl-CoA <=> O-Acetyl-L-serine + CoA (R00586, EC 2.3.1.30). Catalysed by serine O-acetyltransferase: cysE (SULPSESMR1_01101).
Step 2: O-Acetyl-L-serine + Hydrogen sulfide <=> L-Cysteine. O-Acetyl-L-serine + Hydrogen sulfide <=> L-Cysteine + Acetate (R00897, EC 2.5.1.47). Catalysed by cysteine synthase: cysK (SULPSESMR1_01445).

[Heme biosynthesis, plants and bacteria, glutamate => heme (module M00121, partly present)]
Step 1: L-Glutamate <=> L-Glutamyl-tRNA(Glu). tRNA(Glu) + L-Glutamate + ATP <=> L-Glutamyl-tRNA(Glu) + Diphosphate + AMP (R05578, EC 6.1.1.17). Catalysed by glutamyl-tRNA synthetase: gltX1 (SULPSESMR1_00082), gltX (SULPSESMR1_01785).
Step 2: L-Glutamyl-tRNA(Glu) <=> (S)-4-Amino-5-oxopentanoate. Reaction R04109. No gene is listed for this step.
Step 3: (S)-4-Amino-5-oxopentanoate <=> 5-Aminolevulinate. 5-Aminolevulinate <=> (S)-4-Amino-5-oxopentanoate (R02272, EC 5.4.3.8). Catalysed by glutamate-1-semialdehyde 2,1-aminomutase: fumI (SULPSESMR1_04724), kat (SULPSESMR1_04931).
Step 4: 5-Aminolevulinate <=> Porphobilinogen. 2 5-Aminolevulinate <=> Porphobilinogen + 2 H2O (R00036, EC 4.2.1.24). Catalysed by porphobilinogen synthase: hemB (SULPSESMR1_01618).
Step 5: Porphobilinogen <=> Hydroxymethylbilane. 4 Porphobilinogen + H2O <=> Hydroxymethylbilane + 4 Ammonia (R00084, EC 2.5.1.61). Catalysed by hydroxymethylbilane synthase: hemC (SULPSESMR1_02757).
Step 6: Hydroxymethylbilane <=> Uroporphyrinogen III. Hydroxymethylbilane <=> Uroporphyrinogen III + H2O (R03165, EC 4.2.1.75). Catalysed by uroporphyrinogen-III synthase: SULPSESMR1_03223.
Step 7: Uroporphyrinogen III <=> Coproporphyrinogen III. Uroporphyrinogen III <=> Coproporphyrinogen III + 4 CO2 (R03197, EC 4.1.1.37). Catalysed by uroporphyrinogen decarboxylase: hemE (SULPSESMR1_02756).
Step 8: Coproporphyrinogen III <=> Protoporphyrinogen IX. Coproporphyrinogen III + Oxygen <=> Protoporphyrinogen IX + 2 CO2 + 2 H2O (R03220, EC 1.3.3.3). Catalysed by coproporphyrinogen III oxidase: hemF (SULPSESMR1_02759). Alternatively: Coproporphyrinogen III + 2 S-Adenosyl-L-methionine <=> Protoporphyrinogen IX + 2 CO2 + 2 L-Methionine + 2 5'-Deoxyadenosine (R06895, EC 1.3.98.3). Catalysed by oxygen-independent coproporphyrinogen III oxidase: hemN (SULPSESMR1_01345).
Step 9: Protoporphyrinogen IX => Protoporphyrin. Protoporphyrinogen IX + 3 Acceptor <=> Protoporphyrin + 3 Reduced acceptor (R12605, EC 1.3.99.-). Catalysed by protoporphyrinogen IX oxidase: SULPSESMR1_03188.
Step 10: Protoporphyrin <=> Heme. Protoporphyrin + Fe2+ <=> Heme + 2 H+ (R00310, EC 4.98.1.1). Catalysed by protoporphyrin/coproporphyrin ferrochelatase: hemH (SULPSESMR1_03127).

[Photorespiration (module M00532, partly present)]
Step 1: D-Ribulose 1,5-bisphosphate <=> 2-Phosphoglycolate + 3-Phospho-D-glycerate. Reaction R03140. No gene is listed for this step.
Step 2: 2-Phosphoglycolate <=> Glycolate. 2-Phosphoglycolate + H2O <=> Glycolate + Orthophosphate (R01334, EC 3.1.3.18). Catalysed by phosphoglycolate phosphatase: gph (SULPSESMR1_01885), gph (SULPSESMR1_02045), ppaX (SULPSESMR1_02575).
Step 3: Glycolate + Oxygen <=> Glyoxylate + Hydrogen peroxide (R00475, EC 1.1.3.15). Catalysed by glycolate dehydrogenase FAD-linked subunit: glcE (SULPSESMR1_03409); glycolate dehydrogenase FAD-binding subunit: glcE (SULPSESMR1_03410); glycolate dehydrogenase iron-sulfur subunit: lutA (SULPSESMR1_03412).
Step 4: Hydrogen peroxide <=> Oxygen. 2 Hydrogen peroxide <=> Oxygen + 2 H2O (R00009, EC 1.11.1.6). Catalysed by catalase: katA (SULPSESMR1_01177).
Step 5: From the product of step 3: Glyoxylate + L-Glutamate <=> 2-Oxoglutarate + Glycine. Glycine + 2-Oxoglutarate <=> Glyoxylate + L-Glutamate (R00372, EC 2.6.1.44). Catalysed by alanine-glyoxylate transaminase / serine-glyoxylate transaminase / serine-pyruvate transaminase: SULPSESMR1_02096.
Alternative to step 5: Glyoxylate => Glycine. L-Alanine + Glyoxylate <=> Pyruvate + Glycine (R00369, EC 2.6.1.44). Catalysed by alanine-glyoxylate transaminase / serine-glyoxylate transaminase / serine-pyruvate transaminase: SULPSESMR1_02096.
Step 6: Glycine <=> L-Serine. 5,10-Methylenetetrahydrofolate + Glycine + H2O <=> Tetrahydrofolate + L-Serine (R00945, EC 2.1.2.1). Catalysed by glycine hydroxymethyltransferase: glyA2 (SULPSESMR1_02361).
Step 7: L-Serine + Glyoxylate <=> Hydroxypyruvate + Glycine (R00588, EC 2.6.1.45). Catalysed by alanine-glyoxylate transaminase / serine-glyoxylate transaminase / serine-pyruvate transaminase: SULPSESMR1_02096.
Step 8: Hydroxypyruvate <=> D-Glycerate. D-Glycerate + NAD+ <=> Hydroxypyruvate + NADH + H+ (R01388, EC 1.1.1.26, 1.1.1.81). Catalysed by glyoxylate reductase: SULPSESMR1_00302; glyoxylate/hydroxypyruvate reductase: ghrA (SULPSESMR1_00068), ghrA (SULPSESMR1_02519). Alternatively: D-Glycerate + NADP+ <=> Hydroxypyruvate + NADPH + H+ (R01392, EC 1.1.1.79, 1.1.1.81). Catalysed by glyoxylate/hydroxypyruvate reductase: ghrA.
Step 9: D-Glycerate <=> 3-Phospho-D-glycerate. Reaction R01514. No gene is listed for this step.
Step 10: From the product of step 7: Glycine <=> Ammonia. Glycine + Tetrahydrofolate + NAD+ <=> 5,10-Methylenetetrahydrofolate + Ammonia + CO2 + NADH + H+ (R01221, EC 1.4.1.27). Catalysed by glycine cleavage system P protein (glycine dehydrogenase): gcvP (SULPSESMR1_00087); dihydrolipoyl dehydrogenase: lpdV (SULPSESMR1_00017), lpd3 (SULPSESMR1_00381), lpd (SULPSESMR1_01118); glycine cleavage system T protein (aminomethyltransferase): gcvT (SULPSESMR1_00085); glycine cleavage system H protein: gcvH (SULPSESMR1_00086).

[Riboflavin biosynthesis, plants and bacteria, GTP => riboflavin/FMN/FAD (module M00125, partly present)]
Step 1: GTP <=> 2,5-Diamino-6-(5-phospho-D-ribosylamino)pyrimidin-4(3H)-one. GTP + 4 H2O <=> Formate + 2,5-Diamino-6-(5-phospho-D-ribosylamino)pyrimidin-4(3H)-one + 2 Orthophosphate (R00425, EC 3.5.4.25). Catalysed by GTP cyclohydrolase II: ribA (SULPSESMR1_02964); 3,4-dihydroxy 2-butanone 4-phosphate synthase / GTP cyclohydrolase II: ribBA (SULPSESMR1_02509).
Step 2: 2,5-Diamino-6-(5-phospho-D-ribosylamino)pyrimidin-4(3H)-one <=> 5-Amino-6-(5'-phosphoribosylamino)uracil. 2,5-Diamino-6-(5-phospho-D-ribosylamino)pyrimidin-4(3H)-one + H2O <=> 5-Amino-6-(5'-phosphoribosylamino)uracil + Ammonia (R03459, EC 3.5.4.26). Catalysed by diaminohydroxyphosphoribosylaminopyrimidine deaminase / 5-amino-6-(5-phosphoribosylamino)uracil reductase: ribD (SULPSESMR1_02524).
Step 3: 5-Amino-6-(5'-phosphoribosylamino)uracil <=> 5-Amino-6-(5'-phospho-D-ribitylamino)uracil. 5-Amino-6-(5'-phospho-D-ribitylamino)uracil + NADP+ <=> 5-Amino-6-(5'-phosphoribosylamino)uracil + NADPH + H+ (R03458, EC 1.1.1.193). Catalysed by diaminohydroxyphosphoribosylaminopyrimidine deaminase / 5-amino-6-(5-phosphoribosylamino)uracil reductase: ribD.
Step 4: 5-Amino-6-(5'-phospho-D-ribitylamino)uracil <=> 5-Amino-6-(1-D-ribitylamino)uracil. Reaction R07280. No gene is listed for this step.
Step 5: New starting compound: D-Ribulose 5-phosphate <=> L-3,4-Dihydroxybutan-2-one 4-phosphate. D-Ribulose 5-phosphate <=> L-3,4-Dihydroxybutan-2-one 4-phosphate + Formate (R07281, EC 4.1.99.12). Catalysed by 3,4-dihydroxy 2-butanone 4-phosphate synthase / GTP cyclohydrolase II: ribBA.
Step 6: 5-Amino-6-(1-D-ribitylamino)uracil + L-3,4-Dihydroxybutan-2-one 4-phosphate <=> 6,7-Dimethyl-8-(D-ribityl)lumazine. 5-Amino-6-(1-D-ribitylamino)uracil + L-3,4-Dihydroxybutan-2-one 4-phosphate <=> 6,7-Dimethyl-8-(D-ribityl)lumazine + 2 H2O + Orthophosphate (R04457, EC 2.5.1.78). Catalysed by 6,7-dimethyl-8-ribityllumazine synthase: ribH1 (SULPSESMR1_02508), ribH2 (SULPSESMR1_03015).
Step 7: 6,7-Dimethyl-8-(D-ribityl)lumazine <=> Riboflavin. 2 6,7-Dimethyl-8-(D-ribityl)lumazine <=> Riboflavin + 5-Amino-6-(1-D-ribitylamino)uracil (R00066, EC 2.5.1.9). Catalysed by riboflavin synthase: ribE (SULPSESMR1_02520).
Step 8: Riboflavin <=> FMN. ATP + Riboflavin <=> ADP + FMN (R00549, EC 2.7.1.26). Catalysed by riboflavin kinase / FMN adenylyltransferase: ribF (SULPSESMR1_02409).
Step 9: FMN <=> FAD. ATP + FMN <=> Diphosphate + FAD (R00161, EC 2.7.7.2). Catalysed by riboflavin kinase / FMN adenylyltransferase: ribF.

[C5 isoprenoid biosynthesis, non-mevalonate pathway (module M00096, partly present)]
Step 1: D-Glyceraldehyde 3-phosphate + Pyruvate <=> 1-Deoxy-D-xylulose 5-phosphate. Pyruvate + D-Glyceraldehyde 3-phosphate <=> 1-Deoxy-D-xylulose 5-phosphate + CO2 (R05636, EC 2.2.1.7). Catalysed by 1-deoxy-D-xylulose-5-phosphate synthase: dxs (SULPSESMR1_03031).
Step 2: 1-Deoxy-D-xylulose 5-phosphate <=> 2-C-Methyl-D-erythritol 4-phosphate. 2-C-Methyl-D-erythritol 4-phosphate + NADP+ <=> 1-Deoxy-D-xylulose 5-phosphate + NADPH + H+ (R05688, EC 1.1.1.267). Catalysed by 1-deoxy-D-xylulose-5-phosphate reductoisomerase: dxr (SULPSESMR1_01708).
Step 3: 2-C-Methyl-D-erythritol 4-phosphate <=> 4-(Cytidine 5'-diphospho)-2-C-methyl-D-erythritol. 2-C-Methyl-D-erythritol 4-phosphate + CTP <=> 4-(Cytidine 5'-diphospho)-2-C-methyl-D-erythritol + Diphosphate (R05633, EC 2.7.7.60). Catalysed by 2-C-methyl-D-erythritol 4-phosphate cytidylyltransferase: ispD (SULPSESMR1_01634).
Step 4: 4-(Cytidine 5'-diphospho)-2-C-methyl-D-erythritol <=> 2-Phospho-4-(cytidine 5'-diphospho)-2-C-methyl-D-erythritol. 4-(Cytidine 5'-diphospho)-2-C-methyl-D-erythritol + ATP <=> 2-Phospho-4-(cytidine 5'-diphospho)-2-C-methyl-D-erythritol + ADP (R05634, EC 2.7.1.148). Catalysed by 4-diphosphocytidyl-2-C-methyl-D-erythritol kinase: ispE (SULPSESMR1_02446).
Step 5: 2-Phospho-4-(cytidine 5'-diphospho)-2-C-methyl-D-erythritol <=> 2-C-Methyl-D-erythritol 2,4-cyclodiphosphate. 2-Phospho-4-(cytidine 5'-diphospho)-2-C-methyl-D-erythritol <=> 2-C-Methyl-D-erythritol 2,4-cyclodiphosphate + CMP (R05637, EC 4.6.1.12). Catalysed by 2-C-methyl-D-erythritol 2,4-cyclodiphosphate synthase: ispF (SULPSESMR1_01635).
Step 6: 2-C-Methyl-D-erythritol 2,4-cyclodiphosphate <=> 1-Hydroxy-2-methyl-2-butenyl 4-diphosphate. 2-C-Methyl-D-erythritol 2,4-cyclodiphosphate + 2 Reduced ferredoxin <=> 1-Hydroxy-2-methyl-2-butenyl 4-diphosphate + H2O + 2 Oxidized ferredoxin (R08689, EC 1.17.7.1). Catalysed by (E)-4-hydroxy-3-methylbut-2-enyl-diphosphate synthase: ispG (SULPSESMR1_01232). Alternatively: 1-Hydroxy-2-methyl-2-butenyl 4-diphosphate + H2O + Oxidized flavodoxin <=> 2-C-Methyl-D-erythritol 2,4-cyclodiphosphate + Reduced flavodoxin (R10859, EC 1.17.7.3). Catalysed by (E)-4-hydroxy-3-methylbut-2-enyl-diphosphate synthase: ispG.
Step 7: 1-Hydroxy-2-methyl-2-butenyl 4-diphosphate <=> Isopentenyl diphosphate. 1-Hydroxy-2-methyl-2-butenyl 4-diphosphate + 2 Reduced ferredoxin + 2 H+ <=> Isopentenyl diphosphate + 2 Oxidized ferredoxin + H2O (R05884, EC 1.17.7.4). Catalysed by 4-hydroxy-3-methylbut-2-en-1-yl diphosphate reductase: ispH (SULPSESMR1_02677).
Step 8: Isopentenyl diphosphate <=> Dimethylallyl diphosphate. Reaction R01123. No gene is listed for this step.

[Lysine biosynthesis, DAP aminotransferase pathway, aspartate => lysine (module M00527, partly present)]
Step 1: L-Aspartate <=> 4-Phospho-L-aspartate. ATP + L-Aspartate <=> ADP + 4-Phospho-L-aspartate (R00480, EC 2.7.2.4). Catalysed by aspartate kinase: lysC (SULPSESMR1_02143).
Step 2: 4-Phospho-L-aspartate <=> L-Aspartate 4-semialdehyde. L-Aspartate 4-semialdehyde + Orthophosphate + NADP+ <=> 4-Phospho-L-aspartate + NADPH + H+ (R02291, EC 1.2.1.11). Catalysed by aspartate-semialdehyde dehydrogenase: asd2 (SULPSESMR1_03002).
Step 3: L-Aspartate 4-semialdehyde <=> (2S,4S)-4-Hydroxy-2,3,4,5-tetrahydrodipicolinate. L-Aspartate 4-semialdehyde + Pyruvate <=> (2S,4S)-4-Hydroxy-2,3,4,5-tetrahydrodipicolinate + H2O (R10147, EC 4.3.3.7). Catalysed by 4-hydroxy-tetrahydrodipicolinate synthase: dapA (SULPSESMR1_03475), SULPSESMR1_03839, dapA (SULPSESMR1_04330).
Step 4: (2S,4S)-4-Hydroxy-2,3,4,5-tetrahydrodipicolinate <=> 2,3,4,5-Tetrahydrodipicolinate. 2,3,4,5-Tetrahydrodipicolinate + NAD+ + H2O <=> (2S,4S)-4-Hydroxy-2,3,4,5-tetrahydrodipicolinate + NADH + H+ (R04198, EC 1.17.1.8). Catalysed by 4-hydroxy-tetrahydrodipicolinate reductase: dapB (SULPSESMR1_02920). Alternatively: 2,3,4,5-Tetrahydrodipicolinate + NADP+ + H2O <=> (2S,4S)-4-Hydroxy-2,3,4,5-tetrahydrodipicolinate + NADPH + H+ (R04199, EC 1.17.1.8). Catalysed by 4-hydroxy-tetrahydrodipicolinate reductase: dapB.
Step 5: 2,3,4,5-Tetrahydrodipicolinate <=> LL-2,6-Diaminoheptanedioate. Reaction R07613. No gene is listed for this step.
Step 6: LL-2,6-Diaminoheptanedioate <=> meso-2,6-Diaminoheptanedioate (R02735, EC 5.1.1.7). Catalysed by diaminopimelate epimerase: dapF (SULPSESMR1_03007).
Step 7: meso-2,6-Diaminoheptanedioate <=> L-Lysine. meso-2,6-Diaminoheptanedioate <=> L-Lysine + CO2 (R00451, EC 4.1.1.20). Catalysed by diaminopimelate decarboxylase: lysA (SULPSESMR1_00373).

[Siroheme biosynthesis, glutamyl-tRNA => siroheme (module M00846, partly present)]
Step 1: L-Glutamyl-tRNA(Glu) <=> (S)-4-Amino-5-oxopentanoate. Reaction R04109. No gene is listed for this step.
Step 2: (S)-4-Amino-5-oxopentanoate <=> 5-Aminolevulinate. Reaction R02272 (fumI, kat), as in step 3 of module M00121.
Step 3: 5-Aminolevulinate <=> Porphobilinogen. Reaction R00036 (hemB), as in step 4 of module M00121.
Step 4: Porphobilinogen <=> Hydroxymethylbilane. Reaction R00084 (hemC), as in step 5 of module M00121.
Step 5: Hydroxymethylbilane <=> Uroporphyrinogen III. Reaction R03165 (SULPSESMR1_03223), as in step 6 of module M00121.
Step 6: Uroporphyrinogen III <=> Precorrin 2. 2 S-Adenosyl-L-methionine + Uroporphyrinogen III <=> 2 S-Adenosyl-L-homocysteine + Precorrin 2 (R03194, EC 2.1.1.107). Catalysed by uroporphyrin-III C-methyltransferase / precorrin-2 dehydrogenase / sirohydrochlorin ferrochelatase: cysG (SULPSESMR1_00989), cysG (SULPSESMR1_01160); uroporphyrin-III C-methyltransferase: sumT (SULPSESMR1_02798).
Step 7: Precorrin 2 <=> Sirohydrochlorin. Precorrin 2 + NAD+ <=> Sirohydrochlorin + NADH + H+ (R03947, EC 1.3.1.76). Catalysed by uroporphyrin-III C-methyltransferase / precorrin-2 dehydrogenase / sirohydrochlorin ferrochelatase: cysG.
Step 8: Sirohydrochlorin <=> Siroheme. Siroheme + 2 H+ <=> Fe2+ + Sirohydrochlorin (R02864, EC 4.99.1.4). Catalysed by uroporphyrin-III C-methyltransferase / precorrin-2 dehydrogenase / sirohydrochlorin ferrochelatase: cysG.

[Glyoxylate cycle (module M00012, partly present)]
Step 1: Acetyl-CoA + Oxaloacetate <=> Citrate. Citrate + CoA <=> Acetyl-CoA + H2O + Oxaloacetate (R00351, EC 2.3.3.1). Catalysed by citrate synthase: aarA (SULPSESMR1_01786), citA (SULPSESMR1_04147).
Step 2: Citrate <=> cis-Aconitate. Citrate <=> cis-Aconitate + H2O (R01325, EC 4.2.1.3). Catalysed by aconitate hydratase A / 2-methylisocitrate dehydratase: acnA (SULPSESMR1_01049).
Step 3: cis-Aconitate <=> Isocitrate. Isocitrate <=> cis-Aconitate + H2O (R01900, EC 4.2.1.3). Catalysed by aconitate hydratase A / 2-methylisocitrate dehydratase: acnA.
Step 4: Isocitrate <=> Glyoxylate. Reaction R00479. No gene is listed for this step.
Step 5: Acetyl-CoA + Glyoxylate <=> (S)-Malate. (S)-Malate + CoA <=> Acetyl-CoA + H2O + Glyoxylate (R00472, EC 2.3.3.9). Catalysed by malate synthase: glcB (SULPSESMR1_01909).
Step 6: (S)-Malate <=> Oxaloacetate. (S)-Malate + NAD+ <=> Oxaloacetate + NADH + H+ (R00342, EC 1.1.1.37). Catalysed by malate dehydrogenase: mdh (SULPSESMR1_00391).

[Ubiquinone biosynthesis, prokaryotes, chorismate (+ polyprenyl-PP) => ubiquinol (module M00117, partly present)]
Step 1: Chorismate <=> 4-Hydroxybenzoate. Reaction R01302. No gene is listed for this step.
